Arginine and proline metabolism in Leuconostoc citreum KM20
Subsystem of EMBL GEMs Leuconostoc citreum KM20, a genome-scale metabolic model of Leuconostoc citreum KM20. It holds 21 reactions and 15 genes.
The model file names no subsystems; reactions are grouped by the subsystem or pathway that their identifiers have in BiGG, VMH, KEGG or MetaCyc, so a group may be only a fragment of its pathway.

reaction | equation | compartment | EC | gene rule | PMID
ABTA: 4-aminobutyrate transaminase | 4-Aminobutanoate + 2-Oxoglutarate → L-Glutamate + Succinic semialdehyde | cytosol | 2.6.1.19 | WP_004908979.1 | -
ACGS: N-acetylglutamate synthase | Acetyl-CoA + L-Glutamate → N-Acetyl-L-glutamate + CoA + H+ | cytosol | 2.3.1.1 | argJ [WP_012305447_1] | -
ACGK: Acetylglutamate kinase | N-Acetyl-L-glutamate + ATP → N-Acetyl-L-glutamyl 5-phosphate + ADP | cytosol | 2.7.2.8 | argB [WP_004902157_1] | -
AGPR: N-acetyl-g-glutamyl-phosphate reductase | N-Acetyl-L-glutamate 5-semialdehyde + NADP+ + Phosphate ⇌ N-Acetyl-L-glutamyl 5-phosphate + H+ + NADPH | cytosol | 1.2.1.38 | WP_012305446.1 | -
ACOTA: Acetylornithine transaminase | N2-Acetyl-L-ornithine + 2-Oxoglutarate ⇌ N-Acetyl-L-glutamate 5-semialdehyde + L-Glutamate | cytosol | 2.6.1.11 | WP_004905058.1 | -
NACODA: N-acetylornithine deacetylase | N-Acetyl-L-glutamate 5-semialdehyde + H2O → Acetate + L-Glutamate 5-semialdehyde | cytosol | - | WP_004906644.1 | -
G5SADs: L-glutamate 5-semialdehyde dehydratase (spontaneous) | L-Glutamate 5-semialdehyde → 1-Pyrroline-5-carboxylate + H+ + H2O | cytosol | - | none (spontaneous) | -
P5CR: Pyrroline-5-carboxylate reductase | 1-Pyrroline-5-carboxylate + 2 H+ + NADPH → NADP+ + L-Proline | cytosol | 1.5.1.2 | WP_004906838.1 | -
GLU5K: Glutamate 5-kinase | ATP + L-Glutamate → ADP + L-Glutamate 5-phosphate | cytosol | 2.7.2.11 | WP_004907478.1 | -
G5SD: Glutamate-5-semialdehyde dehydrogenase | L-Glutamate 5-phosphate + H+ + NADPH → L-Glutamate 5-semialdehyde + NADP+ + Phosphate | cytosol | 1.2.1.41 | WP_004907475.1 | -
SSALx: Succinate-semialdehyde dehydrogenase (NAD) | H2O + NAD+ + Succinic semialdehyde → 2 H+ + NADH + Succinate | cytosol | 1.2.1.24 | WP_004904745.1 | -
SSALy: Succinate-semialdehyde dehydrogenase (NADP) | H2O + NADP+ + Succinic semialdehyde → 2 H+ + NADPH + Succinate | cytosol | 1.2.1.79 | WP_004904745.1 | -
ACODA: Acetylornithine deacetylase | N2-Acetyl-L-ornithine + H2O → Acetate + Ornithine | cytosol | 3.5.1.16 | WP_004906644.1 | -
OCBT: Ornithine carbamoyltransferase | Carbamoyl phosphate + Ornithine ⇌ L-Citrulline + H+ + Phosphate | cytosol | 2.1.3.3 | WP_012305315.1 | -
ARGSS: Argininosuccinate synthase | L-Aspartate + ATP + L-Citrulline → AMP + N(omega)-(L-Arginino)succinate + H+ + Diphosphate | cytosol | 6.3.4.5 | WP_004903257.1 | -
ARGSL: Argininosuccinate lyase | N(omega)-(L-Arginino)succinate ⇌ L-Arginine + Fumarate | cytosol | 4.3.2.1 | WP_012305316.1 | -
CBPS: Carbamoyl-phosphate synthase (glutamine-hydrolysing) | 2 ATP + L-Glutamine + H2O + Bicarbonate → 2 ADP + Carbamoyl phosphate + L-Glutamate + 2 H+ + Phosphate | cytosol | 6.3.5.5 | FGL72_RS03040 [WP_004904618_1] and WP_012305266.1 | -
MTRK: 5-methylthioribose kinase | 5-Methylthio-D-ribose + ATP → ADP + H+ + 5-Methylthio-5-deoxy-D-ribose 1-phosphate | cytosol | 2.7.1.100 | - | -
MTRI: 5-methylthioribose-1-phosphate isomerase | 5-Methylthio-5-deoxy-D-ribose 1-phosphate ⇌ 5-Methylthio-5-deoxy-D-ribulose 1-phosphate | cytosol | 5.3.1.23 | - | -
MDRPD: 5-Methylthio-5-deoxy-D-ribulose 1-phosphate dehydratase | 5-Methylthio-5-deoxy-D-ribulose 1-phosphate → H2O + 2,3-diketo-5-methylthio-1-phosphopentane | cytosol | 4.2.1.109 | - | -
DKMPPD: 2,3-diketo-5-methylthio-1-phosphopentane degradation reaction | H2O + O2 + 2,3-diketo-5-methylthio-1-phosphopentane → Formate + 2 H+ + Phosphate + 2-keto-4-methylthiobutyrate | cytosol | - | - | -

Genes: WP_004908979.1, argB, argJ, WP_004906644.1, WP_004905058.1, WP_012305446.1, WP_012305316.1, WP_004903257.1, FGL72_RS03040, WP_012305266.1, WP_004907475.1, WP_004907478.1, WP_012305315.1, WP_004906838.1, WP_004904745.1